168471.0 (lanl/friendlyNets): Histidine metabolism
Organism: Laribacter hongkongensis
11 reactions and 14 genes.
The model file names no subsystems; reactions are grouped by the subsystem or pathway that their identifiers have in BiGG, VMH, KEGG or MetaCyc, so a group may be only a fragment of its pathway.

reaction | equation | compartment | EC | gene rule | PMID
rxn02320_c0: 5-Amino-2-oxopentanoate:2-oxoglutarate aminotransferase | L-histidinol-phosphate + 2-Oxoglutarate ⇌ imidazole acetol-phosphate + L-Glutamate | cytosol | 2.6.1.9 | WP_088860830.1 and WP_027823872.1 | -
rxn00789_c0: 1-(5-phospho-D-ribosyl)-ATP:diphosphate phospho-alpha-D-ribosyl-transferase | ATP + PRPP → Phosphoribosyl-ATP + PPi + H+ | cytosol | 2.4.2.17 | WP_088860142.1 or WP_088859870.1 | -
rxn02834_c0: Phosphoribosyl-ATP pyrophosphohydrolase | H2O + Phosphoribosyl-ATP → PPi + 2 H+ + Phosphoribosyl-AMP | cytosol | 3.6.1.31 | WP_088861857.1 | -
rxn02835_c0: 1-(5-phospho-D-ribosyl)-AMP 1,6-hydrolase | Phosphoribosyl-AMP + H2O ⇌ phosphoribosylformiminoaicar-phosphate | cytosol | 3.5.4.19 | WP_088859876.1 | -
rxn03175_c0: N-(5'-Phospho-D-ribosylformimino)-5-amino-1- (5''-phospho-D-ribosyl)-4-imidazolecarboxamide ketol-isomerase | H+ + phosphoribosylformiminoaicar-phosphate ⇌ phosphoribulosylformimino-AICAR-phosphate | cytosol | 5.3.1.16 | WP_012695679.1 | -
rxn03135_c0: Imidazole-glycerol-3-phosphate synthase | L-Glutamine + phosphoribulosylformimino-AICAR-phosphate → D-erythro-imidazol-glycerol-phosphate + L-Glutamate + 2 H+ + AICAR | cytosol | 2.4.2.-, 4.1.3.-, 4.3.2.10 | WP_088859873.1 or WP_088859875.1 | -
rxn02473_c0: D-erythro-1-(Imidazol-4-yl)glycerol 3-phosphate hydro-lyase | D-erythro-imidazol-glycerol-phosphate → H2O + imidazole acetol-phosphate | cytosol | 4.2.1.19 | WP_012695677.1 | -
rxn02160_c0: L-Histidinol-phosphate phosphohydrolase | H2O + L-histidinol-phosphate → L-Histidinol + Phosphate | cytosol | 3.1.3.15 | WP_088860173.1 | -
rxn02159_c0: L-Histidinol:NAD+ oxidoreductase | NAD + L-Histidinol ⇌ L-Histidinal + NADH + H+ | cytosol | 1.1.1.23 | WP_088859872.1 | -
rxn00863_c0: L-Histidinal:NAD+ oxidoreductase | H2O + NAD + L-Histidinal → L-Histidine + NADH + 2 H+ | cytosol | 1.1.1.23 | WP_088859872.1 | -
rxn02853_c0: Imidazole acetaldehyde:NAD+ oxidoreductase | Imidazole acetaldehyde + H2O + NAD → 4-Imidazoleacetate + NADH + 2 H+ | cytosol | 1.2.1.3 | WP_088861125.1 or WP_051189867.1 | -